S1SBMLmodel (stellaprins/Human1_RPE-PR): Cysteine degradation I
Organism: Homo sapiens
3 reactions and 3 genes.

- Oxygen + L-Cysteine → 2 H + 3-Sulfino-L-alanine in the cytosol. CYSO L-Cysteine + Oxygen --> 3-Sulfino-L-alanine (EC 1.13.11.20), encoded by CDO1.
- H + 2-Oxoglutarate + 3-Sulfino-L-alanine ⇌ L-Glutamate + 3-Sulfinylpyruvate in the cytosol. 3SALATAi 3-Sulfino-L-alanine + 2-Oxoglutarate --> 3-Sulfinylpyruvate + L-Glutamate (EC 2.6.1.1), encoded by GOT1.
- H2O + 3-Sulfinylpyruvate ⇌ H + Pyruvate + Sulfite in the cytosol. 3SPYRSP 3-Sulfinylpyruvate + H2O --> Sulfite + Pyruvate (EC 3.13.1), encoded by Non-Enzymatic.